# Cardiolipin Biosynthesis CL(13:0/i-15:0/22:0/22:0) (SMP0272244)

Organism: Mus musculus
Category: Metabolite Pathway / Metabolic

## Description
Cardiolipin (CL) is an important component of the inner mitochondrial membrane where it constitutes about 20% of the total lipid composition. It is essential for the optimal function of numerous enzymes that are involved in mitochondrial energy metabolism (Wikipedia). Cardiolipin biosynthesis occurs mainly in the mitochondria, but there also exists an alternative synthesis route for CDP-diacylglycerol that takes place in the endoplasmic reticulum. This second route may supplement this pathway. All membrane-localized enzymes are coloured dark green in the image. First, dihydroxyacetone phosphate (or glycerone phosphate) from glycolysis is used by the cytosolic enzyme glycerol-3-phosphate dehydrogenase [NAD(+)] to synthesize sn-glycerol 3-phosphate. Second, the mitochondrial outer membrane enzyme glycerol-3-phosphate acyltransferase esterifies an acyl-group to the sn-1 position of sn-glycerol 3-phosphate to form 1-acyl-sn-glycerol 3-phosphate (lysophosphatidic acid or LPA). Third, the enzyme 1-acyl-sn-glycerol-3-phosphate acyltransferase converts LPA into phosphatidic acid (PA or 1,2-diacyl-sn-glycerol 3-phosphate) by esterifying an acyl-group to the sn-2 position of the glycerol backbone. PA is then transferred to the inner mitochondrial membrane to continue cardiolipin synthesis. Fourth, magnesium-dependent phosphatidate cytidylyltransferase catalyzes the conversion of PA into CDP-diacylglycerol. Fifth, CDP-diacylglycerol--glycerol-3-phosphate 3-phosphatidyltransferase synthesizes phosphatidylglycerophosphate (PGP). Sixth, phosphatidylglycerophosphatase and protein-tyrosine phosphatase dephosphorylates PGP to form phosphatidylglycerol (PG). Last, cardiolipin synthase catalyzes the synthesis of cardiolipin by transferring a phosphatidyl group from a second CDP-diacylglycerol to PG. It requires a divalent metal cation cofactor.

## References
PMID 3027100, PMID 3755721, PMID 3015943, PMID 1721057, PMID 16682971, PMID 16141072